Cardiolipin Biosynthesis CL(22:6(4Z,7Z,10Z,13Z,16Z,19Z)/14:0/18:4(6Z,9Z,12Z,15Z)/18:0) (SMP0230024)

Organism: Homo sapiens
Category: Metabolite Pathway / Metabolic

Summary
Cardiolipin (CL) is an important component of the inner mitochondrial membrane where it constitutes about 20% of the total lipid composition. It is essential for the optimal function of numerous enzymes that are involved in mitochondrial energy metabolism (Wikipedia). Cardiolipin biosynthesis occurs mainly in the mitochondria, but there also exists an alternative synthesis route for CDP-diacylglycerol that takes place in the endoplasmic reticulum. This second route may supplement this pathway. All membrane-localized enzymes are coloured dark green in the image. First, dihydroxyacetone phosphate (or glycerone phosphate) from glycolysis is used by the cytosolic enzyme glycerol-3-phosphate dehydrogenase [NAD(+)] to synthesize sn-glycerol 3-phosphate. Second, the mitochondrial outer membrane enzyme glycerol-3-phosphate acyltransferase esterifies an acyl-group to the sn-1 position of sn-glycerol 3-phosphate to form 1-acyl-sn-glycerol 3-phosphate (lysophosphatidic acid or LPA). Third, the enzyme 1-acyl-sn-glycerol-3-phosphate acyltransferase converts LPA into phosphatidic acid (PA or 1,2-diacyl-sn-glycerol 3-phosphate) by esterifying an acyl-group to the sn-2 position of the glycerol backbone. PA is then transferred to the inner mitochondrial membrane to continue cardiolipin synthesis. Fourth, magnesium-dependent phosphatidate cytidylyltransferase catalyzes the conversion of PA into CDP-diacylglycerol. Fifth, CDP-diacylglycerol--glycerol-3-phosphate 3-phosphatidyltransferase synthesizes phosphatidylglycerophosphate (PGP). Sixth, phosphatidylglycerophosphatase and protein-tyrosine phosphatase dephosphorylates PGP to form phosphatidylglycerol (PG). Last, cardiolipin synthase catalyzes the synthesis of cardiolipin by transferring a phosphatidyl group from a second CDP-diacylglycerol to PG. It requires a divalent metal cation cofactor.

References
PMID 16678169, PMID 21173190, PMID 22409430, PMID 16460752, PMID 24549054, PMID 7772607, PMID 14702039, PMID 17974005